Model Exported from COBRA Toolbox (emilpaulitz/PCM): terpenoid backbone biosynthesis, MEP/DOXP pathway
Organism: an organism or community that the file does not name
9 reactions and 5 genes.

1. dimethylallyltranstransferase_d0, EC 2.5.1.1
   [PR0101] Isopentenyl_diphosphate + Dimethylallyl_diphosphate + 0.447002 prot_standard → Diphosphate, Pyrophosphate + Geranyl_diphosphate  (chloroplast)

2. 2-C-methyl-D-erythritol_4-phosphate_cytidylyltransferase (reversible), EC 2.7.7.60
   Diphosphate, Pyrophosphate + 4-Cytidine_5-diphospho-2-C-methyl-D-erythritol + 0.310545 prot_G00623 → H+, proton + 2-C-Methyl-D-erythritol_4-phosphate + Cytidine triphosphate  (chloroplast)
   Genes: ATSah_0_2G12830

3. 1-deoxy-D-xylulose-5-phosphate_isomeroreductase (reversible), EC 1.1.1.267
   NADPH + H+, proton + 1-Deoxy-D-xylulose_5-phosphate + 2.72885 prot_G01423 → NADP+ + 2-C-Methyl-D-erythritol_4-phosphate  (chloroplast)
   Genes: ATSah_0_5G60930

4. 1-deoxy-D-xylulose-5-phosphate_isomeroreductase, EC 1.1.1.267
   NADP+ + 2-C-Methyl-D-erythritol_4-phosphate + 2.72885 prot_G01423 → NADPH + H+, proton + 1-Deoxy-D-xylulose_5-phosphate  (chloroplast)
   Genes: ATSah_0_5G60930

5. 1-deoxy-D-xylulose-5-phosphate_synthase, EC 2.2.1.7
   Pyruvate + H+, proton + Glyceraldehyde 3-phosphate + 31.6127 prot_G00721 → 1-Deoxy-D-xylulose_5-phosphate + CO2, carbon dioxide  (chloroplast)
   Genes: ATSah_0_3G30710

6. 1-deoxy-D-xylulose-5-phosphate_synthase, EC 2.2.1.7
   Pyruvate + H+, proton + Glyceraldehyde 3-phosphate + 33.4733 prot_G01084 → 1-Deoxy-D-xylulose_5-phosphate + CO2, carbon dioxide  (chloroplast)
   Genes: ATSah_0_4G23620

7. (E)-4-hydroxy-3-methylbut-2-enyl-diphosphate synthase, EC 1.17.7.1
   H+, proton + 2 Reduced ferredoxin + 2-C-Methyl-D-erythritol 2 4-cyclodiphosphate + 0.447002 prot_standard → H2O, water + 2 Oxidized ferredoxin + [PR0101] 1-Hydroxy-2-methyl-2-butenyl_4-diphosphate  (chloroplast)

8. 2-C-methyl-D-erythritol 4-phosphate cytidylyltransferase, EC 2.7.7.60
   H+, proton + 2-C-Methyl-D-erythritol_4-phosphate + Cytidine triphosphate + 0.310545 prot_G00623 → Diphosphate, Pyrophosphate + 4-Cytidine_5-diphospho-2-C-methyl-D-erythritol  (chloroplast)
   Genes: ATSah_0_2G12830

9. CDP-ME_kinase, EC 2.7.1.148
   Adenosine 5-triphosphate + 4-Cytidine_5-diphospho-2-C-methyl-D-erythritol + 0.487235 prot_G00624 → Adenosine 5-diphosphate + H+, proton + 2-Phospho-4-cytidine_5-diphospho-2-C-methyl-D-erythritol  (chloroplast)
   Genes: ATSah_0_2G27460

Genes: ATSah_0_2G27460, ATSah_0_5G60930, ATSah_0_3G30710, ATSah_0_4G23620, ATSah_0_2G12830